Path2Models BMID000000140763: Glycine, serine and threonine metabolism
Organism: Salinispora arenicola (strain CNS-205)
41 reactions and 76 genes.
The model assigns no subsystems; reactions are grouped by the KEGG pathway of their KEGG reaction, so a group may be only a fragment of its pathway. Arrows are two-way because the pipeline did not curate directions.

- 2-oxoglutarate + L-2,4-diazaniumylbutyrate <-> L-aspartate 4-semialdehyde + L-glutamate in the intracellular. L-2,4-diaminobutyrate:2-oxoglutarate 4-aminotransferase (EC 2.6.1.-, 2.6.1.76), encoded by Sare_0354 or MetaCyc_GH66_363_MONOMER. KEGG R06977.
- H(+) + 4-phosphonato-L-aspartic acid(2-) + NADPH <-> L-aspartate 4-semialdehyde + NADP(+) + phosphate in the intracellular. L-Aspartate-4-semialdehyde:NADP+ oxidoreductase (phosphorylating) (EC 1.2.1.11), encoded by Sare_0266 or Sare_3946 or MetaCyc_GH66_275_MONOMER or MetaCyc_GH66_3993_MONOMER. KEGG R02291.
- H(+) + NADH(2-) + L-aspartate 4-semialdehyde <-> L-homoserine zwitterion + NAD(+) in the intracellular. L-Homoserine:NAD+ oxidoreductase (EC 1.1.1.3), encoded by Sare_4033. KEGG R01773.
- H(+) + O-phosphonato-L-homoserine(2-) + ADP <-> ATP + L-homoserine zwitterion in the intracellular. ATP:L-homoserine O-phosphotransferase (EC 2.7.1.39), encoded by Sare_2990 or Sare_4029 or MetaCyc_GH66_4076_MONOMER. KEGG R01771.
- H(+) + L-aspartate 4-semialdehyde + NADPH <-> L-homoserine zwitterion + NADP(+) in the intracellular. L-homoserine:NADP+ oxidoreductase (EC 1.1.1.3), encoded by Sare_4033 or MetaCyc_GH66_4080_MONOMER. KEGG R01775.
- H2O + betaine aldehyde + NADP(+) <-> 2 H(+) + betaine + NADPH in the intracellular. p-Cumic alcohol:NADP+ oxidoreductase (EC 1.2.1.8), encoded by Sare_1625. KEGG R02566.
- H2O + betaine aldehyde + NAD(+) <-> 2 H(+) + NADH(2-) + betaine in the intracellular. p-cumic alcohol:NAD+ oxidoreductase (EC 1.2.1.3, 1.2.1.8), encoded by Sare_1625. KEGG R02565.
- homocysteine zwitterion + betaine <-> N,N-dimethylglycine zwitterion + L-methionine zwitterion in the intracellular. Trimethylaminoacetate:L-homosysteine S-methyltransferase (EC 2.1.1.5), encoded by Sare_2325. KEGG R02821.
- H(+) + NADH(2-) + 3-phospho-hydroxypyruvate <-> 3-phospho-D-glycerate + NAD(+) in the intracellular. 3-Phospho-D-glycerate:NAD+ 2-oxidoreductase (EC 1.1.1.95), encoded by Sare_0567 or Sare_1126 or MetaCyc_GH66_1146_MONOMER. KEGG R01513.
- 3-phospho-D-glycerate <-> 2-phospho-D-glycerate in the intracellular. 2-Phospho-D-glycerate 2,3-phosphomutase (EC 5.4.2.1, 5.4.2.4), encoded by Sare_0402 or Sare_2379 or Sare_3595 or Sare_3852 or Sare_4549 or MetaCyc_GH66_2351_MONOMER or MetaCyc_GH66_2411_MONOMER or MetaCyc_GH66_3633_MONOMER or MetaCyc_GH66_3893_MONOMER or MetaCyc_GH66_4573_MONOMER or MetaCyc_GH66_4605_MONOMER or MetaCyc_GH66_411_MONOMER. KEGG R01518.
- H(+) + 3-phospho-D-glycerate + ADP <-> D-glycerate + ATP in the intracellular. ATP:(R)-glycerate 3-phosphotransferase (EC 2.7.1.31), encoded by Sare_3537 or MetaCyc_GH66_3574_MONOMER. KEGG R01514.
- H(+) + NADH(2-) + lipoylprotein <-> dihydrolipoylprotein + NAD(+) in the intracellular. dihydrolipoylprotein:NAD+ oxidoreductase (EC 1.8.1.4), encoded by Sare_0782 or Sare_3551. KEGG R03815.
- NH4(+) + dihydrolipoylprotein + (6R)-5,10-methylenetetrahydrofolate <-> (6S)-5,6,7,8-tetrahydrofolate + S(8)-aminomethyldihydrolipoylprotein in the intracellular. S-aminomethyldihydrolipoylprotein:(6S)-tetrahydrofolate aminomethyltransferase (ammonia-forming) (EC 2.1.2.10), encoded by Sare_3548 or Sare_2234. KEGG R04125.
- CO(2) + S(8)-aminomethyldihydrolipoylprotein <-> glycine + lipoylprotein in the intracellular. glycine:lipoylprotein oxidoreductase (decarboxylating and acceptor-aminomethylating) (EC 1.4.4.2), encoded by Sare_2515. KEGG R03425.
- glycine + acetaldehyde <-> L-allothreonine zwitterion in the intracellular. L-Allothreonine acetaldehyde-lyase (EC 4.1.2.48, 4.1.2.49, 4.1.2.5), encoded by Sare_3482. KEGG R06171.
- L-ornithinium(1+) + guanidinoacetic acid zwitterion <-> glycine + L-argininium(1+) in the intracellular. L-Arginine:glycine amidinotransferase (EC 2.1.4.1), encoded by Sare_2924. KEGG R00565.
- (6R)-5,10-methylenetetrahydrofolate + H2O + glycine <-> L-serine + (6S)-5,6,7,8-tetrahydrofolate in the intracellular. 5,10-Methylenetetrahydrofolate:glycine hydroxymethyltransferase (EC 2.1.2.1), encoded by Sare_2234 or Sare_3548 or MetaCyc_GH66_2266_MONOMER. KEGG R00945.
- H2O + L-cystathionine dizwitterion <-> homocysteine zwitterion + L-serine in the intracellular. L-serine hydro-lyase (adding homocysteine; L-cystathionine-forming) (EC 4.2.1.22), encoded by Sare_0855 or MetaCyc_GH66_869_MONOMER or MetaCyc_GH66_1008_MONOMER or MetaCyc_GH66_2991_MONOMER. KEGG R01290.
- NH4(+) + pyruvate <-> L-serine in the intracellular. L-serine ammonia-lyase (EC 4.2.1.13, 4.3.1.15, 4.3.1.17, 4.3.1.19), encoded by Sare_0518 or Sare_0865 or Sare_4527 or MetaCyc_GH66_528_MONOMER. KEGG R00220.
- H(+) + CMP + 3-sn-phosphatidyl-L-serine <-> a CDP-diacylglycerol + L-serine in the intracellular. CDP-diacylglycerol:L-serine 3-phosphatidyltransferase (EC 2.7.8.8), encoded by Sare_4219. KEGG R01800.
- H2O + D-glyceraldehyde 3-phosphate + L-tryptophan zwitterion <-> L-serine + (1S,2R)-1-C-(indol-3-yl)glycerol 3-phosphate(2-) in the intracellular. L-serine hydro-lyase [adding 1-C-(indol-3-yl)glycerol 3-phosphate; L-tryptophan and glyceraldehyde-3-phosphate-forming] (EC 4.2.1.20), encoded by Sare_3061 or Sare_3395 or Sare_3396 or MetaCyc_GH66_3096_MONOMER or MetaCyc_GH66_3432_MONOMER or MetaCyc_GH66_3433_MONOMER. KEGG R02722.
- H2O + L-cysteine zwitterion <-> H(+) + L-serine + hydrogen sulfide in the intracellular. L-serine hydro-lyase (adding hydrogen sulfide, L-cysteine-forming) (EC 4.2.1.22, 4.4.1.1), encoded by Sare_0855. KEGG R00891.
- L-serine + glyoxylate <-> glycine + 3-hydroxypyruvate in the intracellular. L-Serine:glyoxylate aminotransferase (EC 2.6.1.45), encoded by Sare_2234. KEGG R00588.
- glycine + acetaldehyde <-> L-threonine zwitterion in the intracellular. L-threonine acetaldehyde-lyase (glycine-forming) (EC 4.1.2.48, 4.1.2.5), encoded by Sare_3482 or MetaCyc_GH66_3519_MONOMER. KEGG R00751.
- NH4(+) + 2-oxobutanoate <-> L-threonine zwitterion in the intracellular. L-threonine ammonia-lyase (2-oxobutanoate-forming) (EC 4.3.1.19), encoded by Sare_0865 or Sare_4527 or MetaCyc_GH66_879_MONOMER. KEGG R00996.
- O-phosphonato-L-homoserine(2-) + H2O <-> L-threonine zwitterion + phosphate in the intracellular. O-phospho-L-homoserine phosphate-lyase (adding water;L-threonine-forming) (EC 4.2.3.1, 4.2.99.2), encoded by Sare_0305 or Sare_4032 or MetaCyc_GH66_314_MONOMER or MetaCyc_GH66_4079_MONOMER. KEGG R01466.
- 2 H(+) + NADH(2-) + L-2-amino-3-oxobutanoate <-> L-threonine zwitterion + NAD(+) in the intracellular. L-threonine:NAD+ oxidoreductase (EC 1.1.1.103), encoded by MetaCyc_GH66_4903_MONOMER. KEGG R01465.
- H(+) + NADH(2-) + betaine aldehyde <-> NAD(+) + choline in the intracellular. R08557 (EC 1.1.1.-, 1.1.1.1, 1.1.99.1), encoded by Sare_1624 or Sare_4942 or MetaCyc_GH66_1653_MONOMER. KEGG R08557.
- choline + an oxidized electron acceptor <-> AH2 + betaine aldehyde in the intracellular. choline:acceptor 1-oxidoreductase (EC 1.1.99.1), encoded by Sare_1624 or Sare_4942 or MetaCyc_GH66_1653_MONOMER or MetaCyc_GH66_5002_MONOMER. KEGG R01025.
- H(+) + betaine aldehyde + NADPH <-> NADP(+) + choline in the intracellular. R08558 (EC 1.1.1.-, 1.1.1.1), encoded by Sare_1624 or Sare_4942. KEGG R08558.
- H(+) + CoA + L-2-amino-3-oxobutanoate <-> acetyl-CoA(4-) + glycine in the intracellular. Acetyl-CoA:glycine C-acetyltransferase (EC 2.3.1.29, 2.3.1.37), encoded by Sare_3184. KEGG R00371.
- H2O + glycine + dioxygen <-> NH4(+) + hydrogen peroxide + glyoxylate in the intracellular. glycine:oxygen oxidoreductase (deaminating) (EC 1.4.3.19, 1.4.3.3), encoded by MetaCyc_GH66_4329_MONOMER. KEGG R00366.
- H2O + L-cystathionine dizwitterion <-> NH4(+) + 2-oxobutanoate + L-cysteine zwitterion in the intracellular. L-cystathionine cysteine-lyase (deaminating; 2-oxobutanoate-forming) (EC 4.4.1.1), encoded by Sare_1158 or MetaCyc_GH66_1181_MONOMER. KEGG R01001.
- NH4(+) + hydrogen peroxide + methylglyoxal <-> ammonioacetone + H2O + dioxygen in the intracellular. aminoacetone:oxygen oxidoreductase(deaminating) (EC 1.4.3.21, 1.4.3.4), encoded by Sare_2329. KEGG R02529.
- 2-oxoglutarate + ectoine zwitterion + dioxygen <-> 5-hydroxyectoine + CO(2) + succinate(2-) in the intracellular. R08050 (EC 1.14.11.-), encoded by Sare_4561. KEGG R08050.
- H(+) + L-2,4-diazaniumylbutyrate <-> CO(2) + propane-1,3-diamine in the intracellular. L-2,4-diaminobutanoate carboxy-lyase (EC 4.1.1.86), encoded by Sare_2740 or Sare_2949. KEGG R07650.
- H2O + sarcosine + dioxygen <-> hydrogen peroxide + glycine + formaldehyde in the intracellular. sarcosine:oxygen oxidoreductase (demethylating) (EC 1.5.3.1), no gene assigned. KEGG R00610.
- H2O + O-phospho-L-serine <-> L-serine + phosphate in the intracellular. O-phospho-L-serine phosphohydrolase (EC 3.1.3.2, 3.1.3.26, 3.1.3.3, 3.1.3.8), no gene assigned. KEGG R00582.
- 2-oxoglutarate + O-phospho-L-serine <-> 3-phospho-hydroxypyruvate + L-glutamate in the intracellular. 3-Phosphoserine:2-oxoglutarate aminotransferase (EC 2.6.1.52), encoded by Sare_0510 or MetaCyc_GH66_520_MONOMER. KEGG R04173.
- ATP + L-aspartate(1-) <-> 4-phosphonato-L-aspartic acid(2-) + ADP in the intracellular. ATP:L-aspartate 4-phosphotransferase (EC 2.7.2.4), encoded by Sare_0265 or MetaCyc_GH66_274_MONOMER. KEGG R00480.
- H2O + creatine zwitterion <-> urea + sarcosine in the intracellular. Creatine amidinohydrolase (EC 3.5.3.3), no gene assigned. KEGG R01566.

Genes: Sare_0402, Sare_2379, Sare_3595, Sare_3852, Sare_4549, MetaCyc_GH66_2351_MONOMER, MetaCyc_GH66_2411_MONOMER, MetaCyc_GH66_3633_MONOMER, MetaCyc_GH66_3893_MONOMER, MetaCyc_GH66_4573_MONOMER, MetaCyc_GH66_4605_MONOMER, MetaCyc_GH66_411_MONOMER, Sare_4561, Sare_0354, MetaCyc_GH66_363_MONOMER, Sare_1624, Sare_4942, MetaCyc_GH66_1653_MONOMER, MetaCyc_GH66_5002_MONOMER, Sare_1625, Sare_3537, MetaCyc_GH66_3574_MONOMER, Sare_0567, Sare_1126, MetaCyc_GH66_1146_MONOMER, Sare_0855, MetaCyc_GH66_869_MONOMER, MetaCyc_GH66_1008_MONOMER, MetaCyc_GH66_2991_MONOMER, Sare_1158, MetaCyc_GH66_1181_MONOMER, Sare_3482, Sare_2924, Sare_0265, MetaCyc_GH66_274_MONOMER, Sare_0510, MetaCyc_GH66_520_MONOMER, Sare_2234, Sare_3548, MetaCyc_GH66_2266_MONOMER, Sare_0865, Sare_4527, MetaCyc_GH66_879_MONOMER, MetaCyc_GH66_3519_MONOMER, Sare_0305, Sare_4032, MetaCyc_GH66_314_MONOMER, MetaCyc_GH66_4079_MONOMER, Sare_3184, Sare_0266, Sare_3946, MetaCyc_GH66_275_MONOMER, MetaCyc_GH66_3993_MONOMER, Sare_0518, MetaCyc_GH66_528_MONOMER, Sare_2990, Sare_4029, MetaCyc_GH66_4076_MONOMER, Sare_2515, Sare_4033, MetaCyc_GH66_4080_MONOMER, Sare_2329, Sare_0782, Sare_3551, Sare_4219, Sare_3061, Sare_3395, Sare_3396, MetaCyc_GH66_3096_MONOMER, MetaCyc_GH66_3432_MONOMER, MetaCyc_GH66_3433_MONOMER, Sare_2740, Sare_2949, Sare_2325, MetaCyc_GH66_4329_MONOMER, MetaCyc_GH66_4903_MONOMER